One subsystem of Achromobacter xylosoxidans GCA_001559195.2 (cristalzucsd/Achromobacter_xylosoxidans), a genome-scale metabolic model of Achromobacter xylosoxidans: 3 reactions and 7 genes.
The model file names no subsystems; reactions are grouped by the subsystem or pathway that their identifiers have in BiGG, VMH, KEGG or MetaCyc, so a group may be only a fragment of its pathway.

- ATP + Bicarbonate + 3-Methylbut-2-enoyl-CoA => H+ + ADP + Phosphate + 3-Methylglutaconyl-CoA in the cytoplasm. Methylcrotonoyl-CoA carboxylase (EC 6.4.1.4), encoded by G_AMH05640__46__1 and G_AMH05641__46__1.
- H2O + 3-Methylglutaconyl-CoA <=> Hydroxymethylglutaryl CoA in the cytoplasm. Methylglutaconyl-CoA hydratase (EC 4.2.1.18), encoded by G_AMH06744__46__1 or G_AMH04817__46__1.
- NAD+ + 4-Methyl-2-oxopentanoate + CoA <=> NADH + CO2 + Isovaleryl-CoA in the cytoplasm. 2-oxoisovalerate dehydrogenase (acylating; 4-methyl-2-oxopentaoate) (EC 1.2.1, 1.2.1.25), encoded by G_AUZ20031__46__1 and G_AMH06827__46__1 and G_AMH06826__46__1 and G_AUZ20031__46__1.

Subsystem: Valine, leucine and isoleucine degradation